Nucleotide sugar metabolism in Salmonella enterica subsp enterica serovar Typhi str ST0208
Subsystem of AGORA2 Salmonella enterica subsp enterica serovar Typhi str ST0208, a genome-scale metabolic model of Salmonella enterica subsp enterica serovar Typhi str ST0208, version 2.01. It holds 6 reactions and 16 genes.

1. GTP:alpha-D-glucose-1-phosphate guanylyltransferase
   D-Glucose 1-phosphate + GTP + H+ -> GDP-glucose + Diphosphate  (cytosol)
   Genes: WP_000011583.1 or Y3W_RS0121395

2. CDP-3,6-dideoxy-D-glucose 2-epimerase
   CDP-3,6-dideoxy-D-glucose <-> CDP-3,6-dideoxy-D-mannose  (cytosol)
   Genes: Y3W_RS0106570 or WP_000866686.1

3. ADP:glucose-1-phosphate adenylyltransferase
   ADP + D-Glucose 1-phosphate + H+ <-> ADP alpha-D-glucoside(2-) + phosphate  (cytosol)
   Genes: WP_001092273.1

4. Glucose-1-Phosphate Thymidylyltransferase, EC 2.7.7.24
   dTTP + D-Glucose 1-phosphate + H+ -> dTDP-glucose(2-) + Diphosphate  (cytosol)
   Genes: WP_000676077.1 or WP_000857536.1 or Y3W_RS0106585 or Y3W_RS0104725

5. DTDPglucose 4, 6-Dehydratase, EC 4.2.1.46
   dTDP-glucose(2-) -> dTDP-4-dehydro-6-deoxy-alpha-D-glucose(2-) + H2O  (cytosol)
   Genes: Y3W_RS0104760 or Y3W_RS0104715 or WP_000697846.1 or Y3W_RS0106580 or WP_000822139.1

6. ATP:D-ribose-5-phosphate 1-phosphotransferase
   ATP + alpha-D-Ribose 5-phosphate <-> ADP + H+ + D-Ribose 1,5-bisphosphate  (cytosol)
   Genes: WP_000068097.1 or Y3W_RS0117155

Genes: WP_000011583.1, Y3W_RS0121395, Y3W_RS0106570, WP_000866686.1, WP_001092273.1, WP_000676077.1, WP_000857536.1, Y3W_RS0106585, Y3W_RS0104725, WP_000068097.1, Y3W_RS0117155, Y3W_RS0104760, Y3W_RS0104715, WP_000697846.1, Y3W_RS0106580, WP_000822139.1